Lactobacillus delbrueckii subsp. lactis strain KCTC 3034 (Tjmoutinho/Lactobacillus): Glyoxylate and dicarboxylate metabolism
Organism: Lactobacillus delbrueckii subsp. lactis
4 reactions and 3 genes.
The model file names no subsystems; reactions are grouped by the subsystem or pathway that their identifiers have in BiGG, VMH, KEGG or MetaCyc, so a group may be only a fragment of its pathway.

- NADP + Glycolate ⇌ NADPH + Glyoxalate + H+ in the cytosol. Glycolate:NADP+ oxidoreductase (EC 1.1.1.26, 1.1.1.79), encoded by 29397_._17_._peg_._1296 and 29397_._17_._peg_._1296.
- NAD + Glycolate ⇌ NADH + Glyoxalate + H+ in the cytosol. Glycolate:NAD+ oxidoreductase (EC 1.1.1.26, 1.1.1.29, 1.1.99.14), encoded by (29397_._17_._peg_._1296 and 29397_._17_._peg_._1296) or 29397_._17_._peg_._1296.
- NAD + Glycine + Tetrahydrofolate ⇌ NADH + CO2 + NH3 + 5-10-Methylenetetrahydrofolate in the cytosol. glycine synthase (EC 1.4.4.2, 1.8.1.4, 2.1.2.10), encoded by 29397_._17_._peg_._1950.
- H+ + Hydroxypyruvate ⇌ CO2 + Glycolaldehyde in the cytosol. hydroxypyruvate carboxy-lyase (glycolaldehyde-forming) (EC 4.1.1.40), encoded by 29397_._17_._peg_._1535.

Genes: 29397_._17_._peg_._1296, 29397_._17_._peg_._1950, 29397_._17_._peg_._1535